Biotin metabolism in Methylotenera versatilis 301
Subsystem of KBase model GCF_000093025.1, a genome-scale metabolic model of Methylotenera versatilis 301. It holds 3 reactions and 3 genes.
The model file names no subsystems; reactions are grouped by the subsystem or pathway that their identifiers have in BiGG, VMH, KEGG or MetaCyc, so a group may be only a fragment of its pathway.

reaction | equation | compartment | EC | gene rule | PMID
6-Carboxyhexanoyl-CoA:L-alanine C-carboxyhexanoyltransferase (decarboxylating) | L-Alanine + H+ + Pimeloyl-CoA → CoA + CO2 + 8-Amino-7-oxononanoate | cytosol | 2.3.1.47 | M301_RS02985 | -
S-Adenosyl-L-methionine:8-amino-7-oxononanoate aminotransferase | S-Adenosyl-L-methionine + 8-Amino-7-oxononanoate ⇌ 7-8-Diaminononanoate + S-Adenosyl-4-methylthio-2-oxobutanoate | cytosol | 2.6.1.62 | M301_RS02180 | -
7,8-Diaminononanoate:carbon-dioxide cyclo-ligase | ATP + CO2 + 7-8-Diaminononanoate → ADP + Phosphate + 3 H+ + Dethiobiotin | cytosol | 6.3.3.3 | M301_RS03000 | -